traumatin and (Z)-3-hexen-1-yl acetate biosynthesis in an organism or community that the file does not name
Subsystem of filtered-Reactions.tbl (DriesClose/Validation-PaRMMoSaHN), a genome-scale metabolic model of an organism or community that the file does not name. It holds 4 reactions and 3 genes.

1. Ethanol:NADP+ oxidoreductase, EC 1.1.1.2
   NADP + Ethanol ⇌ H+ + NADPH + Acetaldehyde  (cytosol)
   Genes: NOEMGP_01005 or NOEMGP_01010 or NOEMGP_06640

2. Glycerol:NADP+ oxidoreductase, EC 1.1.1.2
   NADP + Glycerol ⇌ H+ + NADPH + D-Glyceraldehyde  (cytosol)
   Genes: NOEMGP_01005 or NOEMGP_01010 or NOEMGP_06640

3. indole-3-ethanol:NADP+ oxidoreductase, EC 1.1.1.2
   NADP + Tryptophol ⇌ H+ + NADPH + Indoleacetaldehyde  (cytosol)
   Genes: NOEMGP_01005 or NOEMGP_01010 or NOEMGP_06640

4. 6-Hydroxyhexanoate:NADP+ oxidoreductase, EC 1.1.1.2
   NADP + 6-Hydroxyhexanoate ⇌ H+ + NADPH + 6-Oxohexanoate  (cytosol)
   Genes: NOEMGP_01005 or NOEMGP_01010 or NOEMGP_06640